Aromatic Compound degradation in an organism or community that the file does not name
Subsystem of JX_bin_40_pep (JianfengLiu1/Biohydrogen_GEMs_iMeta), a genome-scale metabolic model of an organism or community that the file does not name. It holds 11 reactions.
The model file names no subsystems; reactions are grouped by the subsystem or pathway that their identifiers have in BiGG, VMH, KEGG or MetaCyc, so a group may be only a fragment of its pathway.

1. Benzoylsuccinyl-CoA thiolase
   Coenzyme A + 4 H+ + O-Succinylbenzoyl-CoA <=> Benzoyl-CoA + Succinyl-CoA  (cytosol)

2. Succinyl:benzoate CoA transferase
   Benzoate + 4 H+ + Succinyl-CoA <=> Benzoyl-CoA + Succinate  (cytosol)

3. BenzoylCoA reductase (Ech associated, periplasm) 6 protons
   Benzoyl-CoA [cytosol] + Ferredoxin (reduced form 4:2) [cytosol] + 6 H+ [periplasm] <=> Cyclohexa-1,5-dienecarbonyl-CoA [cytosol] + Ferredoxin (oxidized form 4:2) [cytosol] + 4 H+ [cytosol]

4. Cyclohexa-1,5-dienecarbonyl-CoA hydro-lyase, EC 4.2.1.100
   Cyclohexa-1,5-dienecarbonyl-CoA + H2O <=> 6-Hydroxycyclohex-1-ene-1-carboxyl-CoA  (cytosol)

5. 6-hydroxycyclohex-1-ene-1-carbonyl CoA dehydrogenase, EC 1.1.1.368
   6-Hydroxycyclohex-1-ene-1-carboxyl-CoA + Nicotinamide adenine dinucleotide <=> 6-oxocyclohex-1-ene-1-carboxyl-CoA + 5 H+ + Nicotinamide adenine dinucleotide - reduced  (cytosol)

6. Succinyl:4-hydroxybenzoate CoA transferase
   4-Hydroxybenzoate + Succinyl-CoA <=> 4 hydroxybenoyl CoA + Succinate  (cytosol)

7. 4-hydroxybenzoylCoA reducatse
   4 hydroxybenoyl CoA + Ferredoxin (reduced form 4:2) + 6 H+ => Ferredoxin (oxidized form 4:2) + Benzoyl-CoA + H2O  (cytosol)

8. 4-hydroxybenzaldehyde dehydrogenase, EC 1.2.1.28, 1.2.1.64
   4-Hydroxybenzaldehyde + H2O + Nicotinamide adenine dinucleotide => 4-Hydroxybenzoate + 2 H+ + Nicotinamide adenine dinucleotide - reduced  (cytosol)

9. 6-oxo-cyclohex-1-ene-carbonyl-CoA hydrolase, EC 3.7.1.21
   3-Hydroxypimelyl-CoA => 6-oxocyclohex-1-ene-1-carboxyl-CoA + 2 H2O + 4 H+  (cytosol)

10. 3-hydroxypimeloyl-CoA dehydrogenase, EC 1.1.1.259, 1.1.1.35
   3-Hydroxypimelyl-CoA + Nicotinamide adenine dinucleotide <=> 3-Oxopimeloyl-CoA + H+ + Nicotinamide adenine dinucleotide - reduced  (cytosol)

11. Oxopimelylcoa:glutarylcoa acyltransferase, EC 2.3.1, 2.3.1.16
   3-Oxopimeloyl-CoA + Coenzyme A <=> Glutaryl-CoA mitochondria + Acetyl-CoA + 5 H+  (cytosol)